One subsystem of 32040.0 (lanl/friendlyNets), a genome-scale metabolic model of Paracidovorax konjaci: 4 reactions and 2 genes.
The model file names no subsystems; reactions are grouped by the subsystem or pathway that their identifiers have in BiGG, VMH, KEGG or MetaCyc, so a group may be only a fragment of its pathway.

1. rxn46365_c0, EC 6.3.2.29
   [L-4-(L-arginin-2-N-yl)aspartate]3 + ATP + L-Aspartate ⇌ cyanophycin primer-L-aspartate + ADP + Phosphate + H+  (cytosol)
   Genes: SFD44720.1 or SFD44739.1

2. rxn46344_c0, EC 6.3.2.30
   ATP + L-Arginine + cyanophycin primer-L-aspartate ⇌ ADP + Phosphate + [L-4-(L-arginin-2-N-yl)aspartic acid]n  (cytosol)
   Genes: SFD44720.1 or SFD44739.1

3. CphA (ambiguous), EC 6.3.2.29
   [L-4-(L-arginin-2-N-yl)aspartic acid]n + ATP + L-Aspartate ⇌ Cyanophycin-aspartate + ADP + Phosphate  (cytosol)
   Genes: SFD44720.1 or SFD44739.1

4. cyanophycin synthase (L-arginine-adding), EC 6.3.2.30
   ATP + L-Arginine + Cyanophycin-aspartate → ADP + Phosphate + [L-4-(L-arginin-2-N-yl)aspartic acid]n  (cytosol)

Genes: SFD44720.1, SFD44739.1

Subsystem: cyanophycin metabolism